One subsystem of 2702.177 (emmamglass/bacterialvaginosis_interactions), a genome-scale metabolic model of Gardnerella vaginalis: 3 reactions and 3 genes.
The model file names no subsystems; reactions are grouped by the subsystem or pathway that their identifiers have in BiGG, VMH, KEGG or MetaCyc, so a group may be only a fragment of its pathway.
The model names genes by KEGG entries, such as emt:CPZ25_004365. These are probably homologs, not this organism's own genes.

- H4MPT + L-Serine <-> 5,10-Methylenetetrahydromethanopterin + H2O + Glycine in the cytosol. 5,10-methylenetetrahydromethanopterin:glycine hydroxymethyltransferase (EC 2.1.2.-, 2.1.2.1), encoded by emt:CPZ25_004365.
- Glycerone-phosphate + Glyceraldehyde3-phosphate <-> D-fructose-1,6-bisphosphate in the cytosol. Fructose-Bisphosphate Aldolase, Putative (EC 4.1.2.13), encoded by gva:HMPREF0424_0114.
- Reducedferredoxin + CO2 + 3 H+ <-> CO + Oxidizedferredoxin + H2O in the cytosol. carbon-monoxide,water:ferredoxin oxidoreductase (EC 1.2.7.4), encoded by cthm:CFE_0172.

Genes: emt:CPZ25_004365, gva:HMPREF0424_0114, cthm:CFE_0172

Subsystem: Methane metabolism